Glycerophospholipid metabolism in Coprococcus sp HPP0048 (part 2 of 2)
Subsystem of AGORA2 Coprococcus sp HPP0048, a genome-scale metabolic model of Coprococcus sp HPP0048, version 2.01. It holds 151 reactions and 17 genes.

- 1-isotetradecanoyl-sn-glycerol 3-phosphate (12-methyl-tridecanoyl, iso-C14) + fa1coa,Iso-C14:0 CoA Isotetradecanoyl-CoA => CoA + H+ + 1,2-diisotetradecanoyl-sn-glycerol 3-phosphate (12-methyl-tridecanoyl, iso-C14) in the cytosol. isotetradecanoyl-1-acylglycerol-3-phosphate O-acyltransferase (EC 2.3.1.51), encoded by HMPREF1216_RS11355 or HMPREF1216_RS10465.
- CTP + H+ + 1,2-diisotetradecanoyl-sn-glycerol 3-phosphate (12-methyl-tridecanoyl, iso-C14) => CDP-1,2-diisotetradecanoylglycerol (12-methyl-tridecanoyl, iso-C14) + Diphosphate in the cytosol. isotetradecanoyl-phosphatidate cytidylyltransferase (EC 2.7.7.41), encoded by HMPREF1216_RS03570.
- CDP-1,2-diisotetradecanoylglycerol (12-methyl-tridecanoyl, iso-C14) + Glycerol 3-phosphate => CMP + H+ + Phosphatidylglycerophosphate (12-methyltridecanoyl, iso-C14) in the cytosol. isotetradecanoyl-CDPdiacylglycerolsn-glycerol-3-phosphate 3-phosphatidyltransferase (EC 2.7.8.5), encoded by HMPREF1216_RS06655 or HMPREF1216_RS05950.
- Glycerol 3-phosphate + H+ + fa3coa,Iso-C15:0 CoA Isopentadecanoyl-CoA => 1-isopentadecanoyl-sn-glycerol 3-phosphate (13-methyl-tetradecanoyl, iso-C15) + CoA in the cytosol. isopentadecanoyl-glycerol-3-phosphate O-acyltransferase (EC 2.3.1.15), encoded by HMPREF1216_RS04615 and (HMPREF1216_RS03475 or HMPREF1216_RS02150).
- 1-isopentadecanoyl-sn-glycerol 3-phosphate (13-methyl-tetradecanoyl, iso-C15) + fa3coa,Iso-C15:0 CoA Isopentadecanoyl-CoA => CoA + H+ + 1,2-diisopentadecanoyl-sn-glycerol 3-phosphate (13-methyl-tetradecanoyl, iso-C15) in the cytosol. isopentadecanoyl-1-acylglycerol-3-phosphate O-acyltransferase (EC 2.3.1.51), encoded by HMPREF1216_RS10465 or HMPREF1216_RS11355.
- CTP + H+ + 1,2-diisopentadecanoyl-sn-glycerol 3-phosphate (13-methyl-tetradecanoyl, iso-C15) => CDP-1,2-diisopentadecanoylglycerol (13-methyl-tetradecanoyl, iso-C15) + Diphosphate in the cytosol. isopentadecanoyl-phosphatidate cytidylyltransferase (EC 2.7.7.41), encoded by HMPREF1216_RS03570.
- CDP-1,2-diisopentadecanoylglycerol (13-methyl-tetradecanoyl, iso-C15) + Glycerol 3-phosphate => CMP + H+ + Phosphatidylglycerophosphate (13-methyltetradecanoyl, iso-C15) in the cytosol. isopentadecanoyl-CDPdiacylglycerolsn-glycerol-3-phosphate 3-phosphatidyltransferase (EC 2.7.8.5), encoded by HMPREF1216_RS06655 or HMPREF1216_RS05950.
- Glycerol 3-phosphate + H+ + fa6coa,Iso-C16:0 CoA Isohexadecanoyl-CoA => 1-isohexadecanoyl-sn-glycerol 3-phosphate (14-methyl-pentadecanoyl, iso-C16) + CoA in the cytosol. isohexadecanoyl-glycerol-3-phosphate O-acyltransferase (EC 2.3.1.15), encoded by (HMPREF1216_RS03475 or HMPREF1216_RS02150) and HMPREF1216_RS04615.
- 1-isohexadecanoyl-sn-glycerol 3-phosphate (14-methyl-pentadecanoyl, iso-C16) + fa6coa,Iso-C16:0 CoA Isohexadecanoyl-CoA => CoA + H+ + 1,2-diisohexadecanoyl-sn-glycerol 3-phosphate (14-methyl-pentadecanoyl, iso-C16) in the cytosol. isohexadecanoyl-1-acylglycerol-3-phosphate O-acyltransferase (EC 2.3.1.51), encoded by HMPREF1216_RS10465 or HMPREF1216_RS11355.
- CTP + H+ + 1,2-diisohexadecanoyl-sn-glycerol 3-phosphate (14-methyl-pentadecanoyl, iso-C16) => CDP-1,2-diisohexadecanoylglycerol (14-methyl-pentadecanoyl, iso-C16) + Diphosphate in the cytosol. isohexadecanoyl-phosphatidate cytidylyltransferase (EC 2.7.7.41), encoded by HMPREF1216_RS03570.
- CDP-1,2-diisohexadecanoylglycerol (14-methyl-pentadecanoyl, iso-C16) + Glycerol 3-phosphate => CMP + H+ + Phosphatidylglycerophosphate (14-methylpentadecanoyl, iso-C16) in the cytosol. isohexadecanoyl-CDPdiacylglycerolsn-glycerol-3-phosphate 3-phosphatidyltransferase (EC 2.7.8.5), encoded by HMPREF1216_RS06655 or HMPREF1216_RS05950.
- Glycerol 3-phosphate + fa11coa, Iso-C17:0 CoA Isoheptadecanoyl-CoA => 1-isoheptadecanoyl-sn-glycerol 3-phosphate (15-methyl-hexadecanoyl, iso-C17) + CoA in the cytosol. isoheptadecanoyl-glycerol-3-phosphate O-acyltransferase (EC 2.3.1.15), encoded by HMPREF1216_RS04615 and (HMPREF1216_RS02150 or HMPREF1216_RS03475).
- 1-isoheptadecanoyl-sn-glycerol 3-phosphate (15-methyl-hexadecanoyl, iso-C17) + fa11coa, Iso-C17:0 CoA Isoheptadecanoyl-CoA => CoA + 1,2-diisoheptadecanoyl-sn-glycerol 3-phosphate (15-methyl-hexadecanoyl, iso-C17) in the cytosol. isoheptadecanoyl-1-acylglycerol-3-phosphate O-acyltransferase (EC 2.3.1.51), encoded by HMPREF1216_RS11355 or HMPREF1216_RS10465.
- CTP + H+ + 1,2-diisoheptadecanoyl-sn-glycerol 3-phosphate (15-methyl-hexadecanoyl, iso-C17) => CDP-1,2-diisoheptadecanoylglycerol (15-methyl-hexadecanoyl, iso-C17) + Diphosphate in the cytosol. isoheptadecanoyl-phosphatidate cytidylyltransferase (EC 2.7.7.41), encoded by HMPREF1216_RS03570.
- CDP-1,2-diisoheptadecanoylglycerol (15-methyl-hexadecanoyl, iso-C17) + Glycerol 3-phosphate => CMP + H+ + Phosphatidylglycerophosphate (15-methyl-hexadecanoyl, iso-C17) in the cytosol. isoheptadecanoyl-CDPdiacylglycerolsn-glycerol-3-phosphate 3-phosphatidyltransferase (EC 2.7.8.5), encoded by HMPREF1216_RS05950 or HMPREF1216_RS06655.
- H2O + Phosphatidylglycerophosphate (15-methyl-hexadecanoyl, iso-C17) => Phosphatidylglycerol (15-methyl-hexadecanoyl, iso-C17) + phosphate in the cytosol. isoheptadecanoyl-Phosphatidylglycerophosphate phosphohydrolase (EC 3.1.3.27), no gene assigned.
- CDP-1,2-diisoheptadecanoylglycerol (15-methyl-hexadecanoyl, iso-C17) + L-serine => CMP + H+ + Phosphatidylserine (15-methyl-hexadecanoyl, iso-C17) in the cytosol. isoheptadecanoyl-CDPdiacylglycerol-serine O-phosphatidyltransferase (EC 2.7.8.8), no gene assigned.
- H+ + Phosphatidylserine (15-methyl-hexadecanoyl, iso-C17) => CO2 + Phosphatidylethanolamine (15-methyl-hexadecanoyl, iso-C17) in the cytosol. isoheptadecanoyl-phosphatidylserine decarboxylase (EC 4.1.1.65), no gene assigned.
- CTP + Glycerol 3-phosphate + H+ => CDPglycerol + Diphosphate in the cytosol. glycerol-3-phosphate cytidylyltransferase (EC 2.7.7.39), no gene assigned.
- Glycerol 3-phosphate + NAD+ <=> Dihydroxyacetone phosphate + H+ + NADH in the cytosol. Glycerol-3-Phosphate Dehydrogenase (NAD) (EC 1.1.1.94), encoded by HMPREF1216_RS02155.
- Glycerol 3-phosphate + NADP+ => Dihydroxyacetone phosphate + H+ + NADPH in the cytosol. glycerol-3-phosphate dehydrogenase (NADP) (EC 1.1.1.94), encoded by HMPREF1216_RS02155.
- CDP-1,2-dioctadecanoylglycerol + L-serine => CMP + H+ + phosphatidylserine (dioctadecanoyl, n-C18:0) in the cytosol. Phosphatidylserine syntase (n-C18:0) (EC 2.7.8.8), no gene assigned.
- H+ + phosphatidylserine (dioctadecanoyl, n-C18:0) => CO2 + phosphatidylethanolamine (dioctadecanoyl, n-C18:0) in the cytosol. Phosphatidylserine decarboxylase (n-C18:0) (EC 4.1.1.65), no gene assigned.
- 1,2-Dianteisopentadecanoyl-sn-glycerol + UDPglucose <=> H+ + Monoglucosyl-1,2 dianteisopentadecanoylglycerol + UDP in the cytosol. anteisopentadecanoyl-UDP-glucosyltransferase (monoglucosyl), encoded by HMPREF1216_RS03480.
- Monoglucosyl-1,2 dianteisopentadecanoylglycerol + UDPglucose <=> Diglucosyl-1,2 dianteisopentadecanoylglycerol + H+ + UDP in the cytosol. anteisopentadecanoyl-UDP-glucosyltransferase (diglucosyl), encoded by HMPREF1216_RS03480.
- 1,2-Diacyl-sn-glycerol (didodecanoyl, n-C12:0) + ATP => ADP + H+ + 1,2-didodecanoyl-sn-glycerol 3-phosphate in the cytosol. diacylglycerol kinase (n-C12:0) (EC 2.7.1.107), encoded by HMPREF1216_RS01395.
- 1,2-Diacyl-sn-glycerol (ditetradecanoyl, n-C14:0) + ATP => ADP + H+ + 1,2-ditetradecanoyl-sn-glycerol 3-phosphate in the cytosol. diacylglycerol kinase (n-C14:0) (EC 2.7.1.107), encoded by HMPREF1216_RS01395.
- 1,2-Diacyl-sn-glycerol (ditetradec-7-enoyl, n-C14:1) + ATP => ADP + H+ + 1,2-ditetradec-7-enoyl-sn-glycerol 3-phosphate in the cytosol. diacylglycerol kinase (n-C14:1) (EC 2.7.1.107), encoded by HMPREF1216_RS01395.
- 1,2-Diacyl-sn-glycerol (dihexadecanoyl, n-C16:0) + ATP => ADP + H+ + 1,2-dihexadecanoyl-sn-glycerol 3-phosphate in the cytosol. diacylglycerol kinase (n-C16:0) (EC 2.7.1.107), encoded by HMPREF1216_RS01395.
- 1,2-Diacyl-sn-glycerol (dihexadec-9-enoyl, n-C16:1) + ATP => ADP + H+ + 1,2-dihexadec-9-enoyl-sn-glycerol 3-phosphate in the cytosol. diacylglycerol kinase (n-C16:1) (EC 2.7.1.107), encoded by HMPREF1216_RS01395.
- 1,2-Diacyl-sn-glycerol (dioctadecanoyl, n-C18:0) + ATP => ADP + H+ + 1,2-dioctadecanoyl-sn-glycerol 3-phosphate in the cytosol. diacylglycerol kinase (n-C18:0) (EC 2.7.1.107), encoded by HMPREF1216_RS01395.
- 1,2-Diacyl-sn-glycerol (dioctadec-11-enoyl, n-C18:1) + ATP => ADP + H+ + 1,2-dioctadec-11-enoyl-sn-glycerol 3-phosphate in the cytosol. diacylglycerol kinase (n-C18:1) (EC 2.7.1.107), encoded by HMPREF1216_RS01395.
- sn-Glycero-3-phosphocholine + H2O => Choline + Glycerol 3-phosphate + H+ in the cytosol. Glycerophosphodiester Phosphodiesterase (Glycerophosphocholine) (EC 3.1.4.2, 3.1.4.46), encoded by HMPREF1216_RS02080.
- 1,2-Dianteisoheptadecanoyl-sn-glycerol + ATP => ADP + H+ + 1,2-dianteisoheptadecanoyl-sn-glycerol 3-phosphate (14-methyl-hexadecanoyl, anteiso-C17) in the cytosol. anteisoheptadecanoyl-Diacylglycerol kinase (EC 2.7.1.107), encoded by HMPREF1216_RS01395.
- 1,2-Dianteisopentadecanoyl-sn-glycerol + ATP => ADP + H+ + 1,2-dianteisopentadecanoyl-sn-glycerol 3-phosphate (12-methyl-tetradecanoyl, anteiso-C15) in the cytosol. anteisopentadecanoyl-Diacylglycerol kinase (EC 2.7.1.107), encoded by HMPREF1216_RS01395.
- 1,2-Diisoheptadecanoyl-sn-glycerol + ATP => ADP + H+ + 1,2-diisoheptadecanoyl-sn-glycerol 3-phosphate (15-methyl-hexadecanoyl, iso-C17) in the cytosol. isoheptadecanoyl-Diacylglycerol kinase (EC 2.7.1.107), encoded by HMPREF1216_RS01395.
- 1,2-Diisohexadecanoyl-sn-glycerol + ATP => ADP + H+ + 1,2-diisohexadecanoyl-sn-glycerol 3-phosphate (14-methyl-pentadecanoyl, iso-C16) in the cytosol. isohexadecanoyl-Diacylglycerol kinase (EC 2.7.1.107), encoded by HMPREF1216_RS01395.
- 1,2-Diisopentadecanoyl-sn-glycerol + ATP => ADP + H+ + 1,2-diisopentadecanoyl-sn-glycerol 3-phosphate (13-methyl-tetradecanoyl, iso-C15) in the cytosol. isopentadecanoyl-Diacylglycerol kinase (EC 2.7.1.107), encoded by HMPREF1216_RS01395.
- 1,2-Diisotetradecanoyl-sn-glycerol + ATP => ADP + H+ + 1,2-diisotetradecanoyl-sn-glycerol 3-phosphate (12-methyl-tridecanoyl, iso-C14) in the cytosol. isotetradecanoyl-Diacylglycerol kinase (EC 2.7.1.107), encoded by HMPREF1216_RS01395.
- 1-Acyl-sn-glycero-3-phosphoethanolamine (n-C12:0) + H2O => laurate + sn-Glycero-3-phosphoethanolamine + H+ in the cytosol. Lysophospholipase L1 (2-acylglycerophosphoethanolamine, n-C12:0) (EC 3.1.1.5), encoded by HMPREF1216_RS10235.
- sn-Glycero-3-phosphoethanolamine + H2O => Ethanolamine + Glycerol 3-phosphate + H+ in the cytosol. Glycerophosphodiester phosphodiesterase (Glycerophosphoethanolamine) (EC 3.1.4.46), encoded by HMPREF1216_RS02080.
- 1-Acyl-sn-glycero-3-phosphoethanolamine (n-C14:0) + H2O => sn-Glycero-3-phosphoethanolamine + H+ + tetradecanoate (n-C14:0) in the cytosol. Lysophospholipase L1 (2-acylglycerophosphoethanolamine, n-C14:0) (EC 3.1.1.5), encoded by HMPREF1216_RS10235.
- 1-Acyl-sn-glycero-3-phosphoethanolamine (n-C14:1) + H2O => sn-Glycero-3-phosphoethanolamine + H+ + tetradecenoate (n-C14:1) in the cytosol. Lysophospholipase L1 (2-acylglycerophosphoethanolamine, n-C14:1) (EC 3.1.1.5), encoded by HMPREF1216_RS10235.
- 1-Acyl-sn-glycero-3-phosphoethanolamine (n-C16:0) + H2O => sn-Glycero-3-phosphoethanolamine + H+ + Hexadecanoate (n-C16:0) in the cytosol. Lysophospholipase L1 (2-acylglycerophosphoethanolamine, n-C16:0) (EC 3.1.1.5), encoded by HMPREF1216_RS10235.
- 1-Acyl-sn-glycero-3-phosphoethanolamine (n-C16:1) + H2O => sn-Glycero-3-phosphoethanolamine + H+ + Hexadecenoate (n-C16:1) in the cytosol. Lysophospholipase L1 (2-acylglycerophosphoethanolamine, n-C16:1) (EC 3.1.1.5), encoded by HMPREF1216_RS10235.
- 1-Acyl-sn-glycero-3-phosphoethanolamine (n-C18:0) + H2O => sn-Glycero-3-phosphoethanolamine + H+ + octadecanoate (n-C18:0) in the cytosol. Lysophospholipase L1 (2-acylglycerophosphoethanolamine, n-C18:0) (EC 3.1.1.5), encoded by HMPREF1216_RS10235.
- 1-Acyl-sn-glycero-3-phosphoethanolamine (n-C18:1) + H2O => sn-Glycero-3-phosphoethanolamine + H+ + octadecenoate (n-C18:1) in the cytosol. Lysophospholipase L1 (2-acylglycerophosphoethanolamine, n-C18:1) (EC 3.1.1.5), encoded by HMPREF1216_RS10235.
- 1-Acyl-sn-glycero-3-phosphoglycerol (n-C12:0) + H2O => laurate + Glycerophosphoglycerol + H+ in the cytosol. Lysophospholipase L1 (2-acylglycerophosphoglycerol, n-C12:0) (EC 3.1.1.5), encoded by HMPREF1216_RS10235.
- Glycerophosphoglycerol + H2O => Glycerol 3-phosphate + Glycerol + H+ in the cytosol. Glycerophosphodiester phosphodiesterase (Glycerophosphoglycerol) (EC 3.1.4.46), encoded by HMPREF1216_RS02080.
- 1-Acyl-sn-glycero-3-phosphoglycerol (n-C14:0) + H2O => Glycerophosphoglycerol + H+ + tetradecanoate (n-C14:0) in the cytosol. Lysophospholipase L1 (2-acylglycerophosphoglycerol, n-C14:0) (EC 3.1.1.5), encoded by HMPREF1216_RS10235.
- 1-Acyl-sn-glycero-3-phosphoglycerol (n-C14:1) + H2O => Glycerophosphoglycerol + H+ + tetradecenoate (n-C14:1) in the cytosol. Lysophospholipase L1 (2-acylglycerophosphoglycerol, n-C14:1) (EC 3.1.1.5), encoded by HMPREF1216_RS10235.
- 1-Acyl-sn-glycero-3-phosphoglycerol (n-C16:0) + H2O => Glycerophosphoglycerol + H+ + Hexadecanoate (n-C16:0) in the cytosol. Lysophospholipase L1 (2-acylglycerophosphoglycerol, n-C16:0) (EC 3.1.1.5), encoded by HMPREF1216_RS10235.
- 1-Acyl-sn-glycero-3-phosphoglycerol (n-C16:1) + H2O => Glycerophosphoglycerol + H+ + Hexadecenoate (n-C16:1) in the cytosol. Lysophospholipase L1 (2-acylglycerophosphoglycerol, n-C16:1) (EC 3.1.1.5), encoded by HMPREF1216_RS10235.
- 1-Acyl-sn-glycero-3-phosphoglycerol (n-C18:0) + H2O => Glycerophosphoglycerol + H+ + octadecanoate (n-C18:0) in the cytosol. Lysophospholipase L1 (2-acylglycerophosphoglycerol, n-C18:0) (EC 3.1.1.5), encoded by HMPREF1216_RS10235.
- 1-Acyl-sn-glycero-3-phosphoglycerol (n-C18:1) + H2O => Glycerophosphoglycerol + H+ + octadecenoate (n-C18:1) in the cytosol. Lysophospholipase L1 (2-acylglycerophosphoglycerol, n-C18:1) (EC 3.1.1.5), encoded by HMPREF1216_RS10235.
- 2-dodecanoyl-sn-glycerol 3-phosphate + H2O => laurate + Glycerol 3-phosphate + 2 H+ in the cytosol. Lysophospholipase L2 (2-acylglycerophosphotidate, n-C12:0) (EC 3.1.1.5), encoded by HMPREF1216_RS10235.
- 2-tetradecanoyl-sn-glycerol 3-phosphate + H2O => Glycerol 3-phosphate + 2 H+ + tetradecanoate (n-C14:0) in the cytosol. Lysophospholipase L2 (2-acylglycerophosphotidate, n-C14:0) (EC 3.1.1.5), encoded by HMPREF1216_RS10235.
- 2-tetradec-7-enoyl-sn-glycerol 3-phosphate + H2O => Glycerol 3-phosphate + 2 H+ + tetradecenoate (n-C14:1) in the cytosol. Lysophospholipase L2 (2-acylglycerophosphotidate, n-C14:1) (EC 3.1.1.5), encoded by HMPREF1216_RS10235.
- 2-hexadecanoyl-sn-glycerol 3-phosphate + H2O => Glycerol 3-phosphate + 2 H+ + Hexadecanoate (n-C16:0) in the cytosol. Lysophospholipase L2 (2-acylglycerophosphotidate, n-C16:0) (EC 3.1.1.5), encoded by HMPREF1216_RS10235.
- 2-hexadec-9-enoyl-sn-glycerol 3-phosphate + H2O => Glycerol 3-phosphate + 2 H+ + Hexadecenoate (n-C16:1) in the cytosol. Lysophospholipase L2 (2-acylglycerophosphotidate, n-C16:1) (EC 3.1.1.5), encoded by HMPREF1216_RS10235.
- 2-octadecanoyl-sn-glycerol 3-phosphate + H2O => Glycerol 3-phosphate + 2 H+ + octadecanoate (n-C18:0) in the cytosol. Lysophospholipase L2 (2-acylglycerophosphotidate, n-C18:0) (EC 3.1.1.5), encoded by HMPREF1216_RS10235.
- 2-octadec-11-enoyl-sn-glycerol 3-phosphate + H2O => Glycerol 3-phosphate + 2 H+ + octadecenoate (n-C18:1) in the cytosol. Lysophospholipase L2 (2-acylglycerophosphotidate, n-C18:1) (EC 3.1.1.5), encoded by HMPREF1216_RS10235.
- 2-Acyl-sn-glycero-3-phosphoethanolamine (n-C12:0) + H2O => laurate + sn-Glycero-3-phosphoethanolamine + H+ in the cytosol. Lysophospholipase L2 (2-acylglycerophosphoethanolamine, n-C12:0) (EC 3.1.1.5), encoded by HMPREF1216_RS10235.
- 2-Acyl-sn-glycero-3-phosphoethanolamine (n-C14:0) + H2O => sn-Glycero-3-phosphoethanolamine + H+ + tetradecanoate (n-C14:0) in the cytosol. Lysophospholipase L2 (2-acylglycerophosphoethanolamine, n-C14:0) (EC 3.1.1.5), encoded by HMPREF1216_RS10235.
- 2-Acyl-sn-glycero-3-phosphoethanolamine (n-C14:1) + H2O => sn-Glycero-3-phosphoethanolamine + H+ + tetradecenoate (n-C14:1) in the cytosol. Lysophospholipase L2 (2-acylglycerophosphoethanolamine, n-C14:1) (EC 3.1.1.5), encoded by HMPREF1216_RS10235.
- 2-Acyl-sn-glycero-3-phosphoethanolamine (n-C16:0) + H2O => sn-Glycero-3-phosphoethanolamine + H+ + Hexadecanoate (n-C16:0) in the cytosol. Lysophospholipase L2 (2-acylglycerophosphoethanolamine, n-C16:0) (EC 3.1.1.5), encoded by HMPREF1216_RS10235.
- 2-Acyl-sn-glycero-3-phosphoethanolamine (n-C16:1) + H2O => sn-Glycero-3-phosphoethanolamine + H+ + Hexadecenoate (n-C16:1) in the cytosol. Lysophospholipase L2 (2-acylglycerophosphoethanolamine, n-C16:1) (EC 3.1.1.5), encoded by HMPREF1216_RS10235.
- 2-Acyl-sn-glycero-3-phosphoethanolamine (n-C18:0) + H2O => sn-Glycero-3-phosphoethanolamine + H+ + octadecanoate (n-C18:0) in the cytosol. Lysophospholipase L2 (2-acylglycerophosphoethanolamine, n-C18:0) (EC 3.1.1.5), encoded by HMPREF1216_RS10235.
- 2-Acyl-sn-glycero-3-phosphoethanolamine (n-C18:1) + H2O => sn-Glycero-3-phosphoethanolamine + H+ + octadecenoate (n-C18:1) in the cytosol. Lysophospholipase L2 (2-acylglycerophosphoethanolamine, n-C18:1) (EC 3.1.1.5), encoded by HMPREF1216_RS10235.
- 2-Acyl-sn-glycero-3-phosphoglycerol (n-C12:0) + H2O => laurate + Glycerophosphoglycerol + H+ in the cytosol. Lysophospholipase L2 (2-acylglycerophosphoglycerol, n-C12:0) (EC 3.1.1.5), encoded by HMPREF1216_RS10235.
- 2-Acyl-sn-glycero-3-phosphoglycerol (n-C14:0) + H2O => Glycerophosphoglycerol + H+ + tetradecanoate (n-C14:0) in the cytosol. Lysophospholipase L2 (2-acylglycerophosphoglycerol, n-C14:0) (EC 3.1.1.5), encoded by HMPREF1216_RS10235.
- 2-Acyl-sn-glycero-3-phosphoglycerol (n-C14:1) + H2O => Glycerophosphoglycerol + H+ + tetradecenoate (n-C14:1) in the cytosol. Lysophospholipase L2 (2-acylglycerophosphoglycerol, n-C14:1) (EC 3.1.1.5), encoded by HMPREF1216_RS10235.
- 2-Acyl-sn-glycero-3-phosphoglycerol (n-C16:0) + H2O => Glycerophosphoglycerol + H+ + Hexadecanoate (n-C16:0) in the cytosol. Lysophospholipase L2 (2-acylglycerophosphoglycerol, n-C16:0) (EC 3.1.1.5), encoded by HMPREF1216_RS10235.
- 2-Acyl-sn-glycero-3-phosphoglycerol (n-C16:1) + H2O => Glycerophosphoglycerol + H+ + Hexadecenoate (n-C16:1) in the cytosol. Lysophospholipase L2 (2-acylglycerophosphoglycerol, n-C16:1) (EC 3.1.1.5), encoded by HMPREF1216_RS10235.
- 2-Acyl-sn-glycero-3-phosphoglycerol (n-C18:0) + H2O => Glycerophosphoglycerol + H+ + octadecanoate (n-C18:0) in the cytosol. Lysophospholipase L2 (2-acylglycerophosphoglycerol, n-C18:0) (EC 3.1.1.5), encoded by HMPREF1216_RS10235.
- 2-Acyl-sn-glycero-3-phosphoglycerol (n-C18:1) + H2O => Glycerophosphoglycerol + H+ + octadecenoate (n-C18:1) in the cytosol. Lysophospholipase L2 (2-acylglycerophosphoglycerol, n-C18:1) (EC 3.1.1.5), encoded by HMPREF1216_RS10235.